Cardiolipin Biosynthesis CL(14:0/17:0/a-21:0/23:0) (SMP0200429)

Organism: Homo sapiens
Category: Metabolite Pathway / Metabolic

Summary
Cardiolipin (CL) is an important component of the inner mitochondrial membrane where it constitutes about 20% of the total lipid composition. It is essential for the optimal function of numerous enzymes that are involved in mitochondrial energy metabolism (Wikipedia). Cardiolipin biosynthesis occurs mainly in the mitochondria, but there also exists an alternative synthesis route for CDP-diacylglycerol that takes place in the endoplasmic reticulum. This second route may supplement this pathway. All membrane-localized enzymes are coloured dark green in the image. First, dihydroxyacetone phosphate (or glycerone phosphate) from glycolysis is used by the cytosolic enzyme glycerol-3-phosphate dehydrogenase [NAD(+)] to synthesize sn-glycerol 3-phosphate. Second, the mitochondrial outer membrane enzyme glycerol-3-phosphate acyltransferase esterifies an acyl-group to the sn-1 position of sn-glycerol 3-phosphate to form 1-acyl-sn-glycerol 3-phosphate (lysophosphatidic acid or LPA). Third, the enzyme 1-acyl-sn-glycerol-3-phosphate acyltransferase converts LPA into phosphatidic acid (PA or 1,2-diacyl-sn-glycerol 3-phosphate) by esterifying an acyl-group to the sn-2 position of the glycerol backbone. PA is then transferred to the inner mitochondrial membrane to continue cardiolipin synthesis. Fourth, magnesium-dependent phosphatidate cytidylyltransferase catalyzes the conversion of PA into CDP-diacylglycerol. Fifth, CDP-diacylglycerol--glycerol-3-phosphate 3-phosphatidyltransferase synthesizes phosphatidylglycerophosphate (PGP). Sixth, phosphatidylglycerophosphatase and protein-tyrosine phosphatase dephosphorylates PGP to form phosphatidylglycerol (PG). Last, cardiolipin synthase catalyzes the synthesis of cardiolipin by transferring a phosphatidyl group from a second CDP-diacylglycerol to PG. It requires a divalent metal cation cofactor.

Reactions among these elements
1. Dihydroxyacetone phosphate + NADH => Glycerol 3-phosphate + NAD; catalysed by Glycerol-3-phosphate dehydrogenase [NAD(+)], cytoplasmic (GPD1)
2. Tetradecanoyl-CoA  + Glycerol 3-phosphate => Coenzyme A + LysoPA(14:0/0:0); catalysed by Glycerol-3-phosphate acyltransferase (GPAM), glycerol-3-phosphate acyltransferase

Proteins
Glycerol-3-phosphate dehydrogenase [NAD(+)], cytoplasmic (GPD1, P21695); 1-Acyl-sn-glycerol-3-phosphate acyltransferase epsilon (AGPAT5, Q9NUQ2); Phosphatidate cytidylyltransferase 2 (CDS2, O95674); CDP-diacylglycerol--glycerol-3-phosphate 3-phosphatidyltransferase, mitochondrial (PGS1, Q32NB8); Phosphatidylglycerophosphatase and protein-tyrosine phosphatase 1 (PTPMT1, Q8WUK0); Glycerol-3-phosphate acyltransferase

Genes in the diagram
GPAM

Metabolites
Coenzyme A; Cytidine monophosphate; Cytidine triphosphate; Dihydroxyacetone phosphate; Glycerol 3-phosphate; Heptadecanoyl-CoA; Hydrogen Ion; LysoPA(14:0/0:0); NAD; NADH; PG(16:0/16:0); PGP(14:0/17:0); Phosphate; Pyrophosphate; Tetradecanoyl-CoA ; Water

References
PMID 16678169, PMID 21173190, PMID 22409430, PMID 18238778, PMID 24549054, PMID 7772607, PMID 14702039, PMID 17974005